Selenocompound metabolism in Blautia wexlerae (metagenomic species pangenome msp_0076)
Subsystem of Gut microbiome atlas model msp_0076, a genome-scale metabolic model of Blautia wexlerae (metagenomic species pangenome msp_0076). It holds 5 reactions.
The model file names no subsystems; reactions are grouped by the subsystem or pathway that their identifiers have in BiGG, VMH, KEGG or MetaCyc, so a group may be only a fragment of its pathway.

1. Selenomethionine methanethiol-lyase (deaminating), EC 4.4.1.11
   H2O + Selenomethionine <=> NH3 + 2-Oxobutyrate + Methaneselenol  (cytosol)

2. ATP:sulfate adenylyltransferase, EC 2.7.7.4
   ATP + Selenate <=> PPi + Adenylylselenate  (cytosol)

3. Hydrogen selenide:NADP+ oxidoreductase, EC 1.8.1.-
   3 NADPH + 3 H+ + Selenite => 3 H2O + 3 NADP + Selenide  (cytosol)

4. ATP:selenide, water phosphotransferase, EC 2.7.9.3
   H2O + ATP + Selenide <=> Phosphate + AMP + 2 H+ + Selenophosphate  (cytosol)

5. selenocysteine synthase, EC 2.9.1.1
   2 H+ + Selenophosphate + L-Seryl-tRNA(Sec) <=> Phosphate + L-Selenocysteinyl-tRNA(Sec)  (cytosol)